L-cysteine biosynthesis VII (from S-sulfo-L-cysteine) in Klebsiella oxytoca
Subsystem of Klebsiella_oxytoca_Metacyc (JunGeng/Microbiota-D3), a genome-scale metabolic model of Klebsiella oxytoca. It holds 3 reactions and 3 genes.

1. serine acetyltransferase;serine O-acetyltransferase (SERINE-O-ACETTRAN-RXN), EC 2.3.1.30
   acetyl-CoA + L-serine → O-acetyl-L-serine + CoA  (system)
   Genes: cysE [WP_004106845.1]

2. S-sulfo-L-cysteine synthase;S-sulfocysteine synthase (SULFOCYS-RXN), EC 2.5.1.144
   O-acetyl-L-serine + thiosulfate ⇌ acetate + H+ + S-sulfo-L-cysteine  (system)
   Genes: WP_014230319.1

3. S-sulfo-L-cysteine reductase (RXN-18586)
   Red-Glutaredoxins + S-sulfo-L-cysteine → L-cysteine + Ox-Glutaredoxins + H+ + sulfite  (system)
   Genes: WP_004100567.1